# Base excision repair - Mycobacterium tuberculosis CAS/NITR204
KEGG pathway mtuc03410
Organism: Mycobacterium tuberculosis CAS/NITR204 (Prokaryotes > Bacteria > Actinomycetota > Mycobacterium)
Projected from a reference pathway through KEGG orthologs, so not all of it need apply to this organism.
Class: Genetic Information Processing > Replication and repair

Genes:
J113_25660: endonuclease III [K10773; EC 3.2.2.-, 4.2.99.18]
J113_20740: uracil-DNA glycosylase [K03648; EC 3.2.2.27]
J113_25130: adenine glycosylase [K03575; EC 3.2.2.31]
J113_11740: 3-methyladenine DNA glycosylase [K03652; EC 3.2.2.21]
J113_06605: formamidopyrimidine-DNA glycosylase [K10563; EC 3.2.2.23, 4.2.99.18]
J113_20285: formamidopyrimidine/5-formyluracil/5-hydroxymethyluracil DNA glycosylase [K10563; EC 3.2.2.23, 4.2.99.18]
J113_17120: DNA glycosylase [K05522; EC 3.2.2.-, 4.2.99.18]
J113_23030: endonuclease VIII [K05522; EC 3.2.2.-, 4.2.99.18]
J113_08485: DNA-3-methyladenine glycosylase I [K01246; EC 3.2.2.20]
J113_08820: hypothetical protein [K21929; EC 3.2.2.27]
J113_03065: exodeoxyribonuclease III [K01142; EC 3.1.11.2]
J113_04765: endonuclease IV [K01151; EC 3.1.21.2]
